D-Glutamine and D-glutamate metabolism in an organism or community that the file does not name
Subsystem of . (ModelSEED/MicrobiomeNotebooks), a genome-scale metabolic model of an organism or community that the file does not name. It holds 3 reactions and 3 genes.
The model file names no subsystems; reactions are grouped by the subsystem or pathway that their identifiers have in BiGG, VMH, KEGG or MetaCyc, so a group may be only a fragment of its pathway.

reaction | equation | compartment | EC | gene rule | PMID
UDP-N-acetylmuramate:L-alanine ligase (ADP-forming) | ATP + L-Alanine + UDP-MurNAc -> ADP + Phosphate + H+ + UDP-N-acetylmuramoyl-L-alanine | cytosol | 6.3.2.8 | KBDCAC_00990 | -
UDP-N-acetylmuramoyl-L-alanine:D-glutamate ligase(ADP-forming) | ATP + D-Glutamate + UDP-N-acetylmuramoyl-L-alanine -> ADP + Phosphate + H+ + UDP-N-acetylmuramoyl-L-alanyl-D-glutamate | cytosol | 6.3.2.9 | KBDCAC_06760 | -
glutamate racemase | L-Glutamate <-> D-Glutamate | cytosol | 5.1.1.3 | KBDCAC_03325 | -